L_lactis_3A (DriesClose/Validation-PaRMMoSaHN): fatty acid beta-oxidation VI (peroxisome)
Organism: an organism or community that the file does not name
20 reactions and 3 genes.

- CoA + 3-Oxoadipyl-CoA -> Acetyl-CoA + Succinyl-CoA in the cytosol. Succinyl-CoA:acetyl-CoA C-acyltransferase (EC 2.3.1.9, 2.3.1.16), encoded by EABAIN_08110 or EABAIN_09725. KEGG R00829; MetaNetX MNXR94967.
- Acetyl-CoA + Propionyl-CoA <-> CoA + 2-Methylacetoacetyl-CoA in the cytosol. acetyl-CoA:propanoyl-CoA 2-C-acetyltransferase (EC 2.3.1.9, 2.3.1.16), encoded by EABAIN_08110 or EABAIN_09725. KEGG R00927; MetaNetX MNXR95195.
- Acetyl-CoA + Butyryl-CoA <-> CoA + 3-Oxohexanoyl-CoA in the cytosol. butanoyl-CoA:acetyl-CoA C-butanoyltransferase (EC 2.3.1.9, 2.3.1.16), encoded by EABAIN_08110 or EABAIN_09725. KEGG R01177; MetaNetX MNXR95196.
- Acetyl-CoA + Octanoyl-CoA <-> CoA + 3-Oxodecanoyl-CoA in the cytosol. Octanoyl-CoA:acetyl-CoA C-acyltransferase (EC 2.3.1.9, 2.3.1.16), encoded by EABAIN_08110 or EABAIN_09725. KEGG R03778; MetaNetX MNXR95198.
- Acetyl-CoA + Myristoyl-CoA <-> CoA + 3-Oxopalmitoyl-CoA in the cytosol. myristoyl-CoA:acetylCoA C-myristoyltransferase (EC 2.3.1.9, 2.3.1.16), encoded by EABAIN_08110 or EABAIN_09725. KEGG R03991; MetaNetX MNXR95203.
- Acetyl-CoA + Decanoyl-CoA <-> CoA + 3-Oxododecanoyl-CoA in the cytosol. Decanoyl-CoA:acetyl-CoA C-acyltransferase (EC 2.3.1.9, 2.3.1.16), encoded by EABAIN_08110 or EABAIN_09725. KEGG R04742; MetaNetX MNXR95200.
- Acetyl-CoA + Hexanoyl-CoA <-> CoA + 3-Oxooctanoyl-CoA in the cytosol. Hexanoyl-CoA:acetyl-CoA C-acyltransferase (EC 2.3.1.9, 2.3.1.16), encoded by EABAIN_08110 or EABAIN_09725. KEGG R04747; MetaNetX MNXR109092.
- CoA + Benzoyl acetyl-CoA <-> H+ + Acetyl-CoA + Benzoyl-CoA in the cytosol. rxn03796 (EC 2.3.1.9, 2.3.1.16), encoded by EABAIN_08110 or EABAIN_09725. KEGG R05506; MetaNetX MNXR109642.
- Acetyl-CoA + Acyl-CoA <-> CoA + 3-Oxoacyl-CoA in the cytosol. Acyl-CoA:acetyl-CoA C-acyltransferase (EC 2.3.1.9, 2.3.1.16), encoded by EABAIN_08110 or EABAIN_09725. KEGG R00391; MetaNetX MNXR100928.
- Acetyl-CoA + Lauroyl-CoA <-> CoA + 3-Oxotetradecanoyl-CoA in the cytosol. Lauroyl-CoA:acetyl-CoA C-acyltransferase (EC 2.3.1.9, 2.3.1.16), encoded by EABAIN_08110 or EABAIN_09725. KEGG R03858; MetaNetX MNXR95201.
- Acetyl-CoA + OPC6-CoA <-> CoA + 3-Oxo-OPC8-CoA in the cytosol. rxn07681 (EC 2.3.1.9, 2.3.1.16), encoded by EABAIN_08110 or EABAIN_09725. KEGG R07891; MetaNetX MNXR111474.
- Acetyl-CoA + OPC4-CoA <-> CoA + 3-Oxo-OPC6-CoA in the cytosol. rxn07685 (EC 2.3.1.9, 2.3.1.16), encoded by EABAIN_08110 or EABAIN_09725. KEGG R07895; MetaNetX MNXR111478.
- Acetyl-CoA + (+)-7-Isojasmonic acid CoA <-> CoA + 3-Oxo-OPC4-CoA in the cytosol. rxn07689 (EC 2.3.1.9, 2.3.1.16), encoded by EABAIN_08110 or EABAIN_09725. KEGG R07899; MetaNetX MNXR111482.
- Acetyl-CoA + (4Z,7Z,10Z,13Z,16Z,19Z)-Docosahexaenoyl-CoA <-> CoA + (6Z,9Z,12Z,15Z,18Z,21Z)-3-Oxotetracosahexa-6,9,12,15,18,21-enoyl-CoA in the cytosol. rxn07727 (EC 2.3.1.9, 2.3.1.16), encoded by EABAIN_08110 or EABAIN_09725. KEGG R07937; MetaNetX MNXR111520.
- Acetyl-CoA + (4Z,7Z,10Z,13Z,16Z)-Docosapentaenoyl-CoA <-> CoA + (6Z,9Z,12Z,15Z,18Z)-3-Oxotetracosapenta-6,9,12,15,18-enoyl-CoA in the cytosol. rxn07743 (EC 2.3.1.9, 2.3.1.16), encoded by EABAIN_08110 or EABAIN_09725. KEGG R07953; MetaNetX MNXR111536.
- CoA + 7-Methyl-3-oxo-6-octenoyl-CoA <-> Acetyl-CoA + 5-Methylhex-4-enoyl-CoA in the cytosol. 7-methyl-3-oxo-6-octenoyl-CoA:acetyl-CoA C-acyltransferase (EC 2.3.1.9, 2.3.1.16), encoded by EABAIN_08110 or EABAIN_09725. KEGG R08091; MetaNetX MNXR111670.
- CoA + 5-Methyl-3-oxo-4-hexenoyl-CoA <-> H+ + Acetyl-CoA + Dimethylacryloyl-CoA in the cytosol. 3-methylcrotonyl-CoA:acetyl-CoA C-acyltransferase (EC 2.3.1.9, 2.3.1.16), encoded by EABAIN_08110 or EABAIN_09725. KEGG R08095; MetaNetX MNXR111674.
- CoA + 3alpha,7alpha-Dihydroxy-5beta-24-oxocholestanoyl-CoA -> Propionyl-CoA + Chenodeoxyglycocholoyl-CoA in the cytosol. acetyl-CoA C-acyltransferase, putative / 3-ketoacyl-CoA thiolase, putative (EC 2.3.1.9, 2.3.1.16), encoded by EABAIN_08110 or EABAIN_09725.
- CoA + 3-Oxostearoyl-CoA -> H+ + Acetyl-CoA + Palmitoyl-CoA in the cytosol. 3-ketoacyl-CoA thiolase (EC 2.3.1.9, 2.3.1.16), encoded by EABAIN_08110 or EABAIN_09725.
- NAD + (2R)-3-hydroxy-2-methylpropanoate <-> H+ + NADH + (2S)-2-methyl-3-oxopropanoate in the cytosol. 3-Hydroxy-2-methylpropanoate:NAD+ oxidoreductase (EC 1.1.1.31), encoded by EABAIN_12165.